# Glyoxylate and dicarboxylate metabolism - Massilia sp. B-10
KEGG pathway masb00630
Organism: Massilia sp. B-10 (Prokaryotes > Bacteria > Pseudomonadati > Pseudomonadota)
Derived from the reference map by orthology, which does not show that the pathway is active here.
Only part of this genome's gene assignments is listed here.
Class: Metabolism > Carbohydrate metabolism

## Reactions
* Glycine => Ammonia. Glycine + Tetrahydrofolate + NAD+ <=> 5,10-Methylenetetrahydrofolate + Ammonia + CO2 + NADH + H+ (R01221, EC 1.4.1.27). Catalysed by glycine cleavage system P protein (glycine dehydrogenase): gcvP (LP420_37590); glycine cleavage system H protein: gcvH (LP420_37605).
* Acetyl-CoA + Oxaloacetate <=> Citrate. Citrate + CoA <=> Acetyl-CoA + H2O + Oxaloacetate (R00351, EC 2.3.3.1). Catalysed by citrate synthase: gltA (LP420_32035).
